Reactions with no subsystem in an organism or community that the file does not name (part 255 of 453)
Subsystem of ATLASmodel_new (apachecolab/GEM-Generation-Pipeline), a genome-scale metabolic model of an organism or community that the file does not name. It holds 133845 reactions.

70519. R57664
   beta-Ketoisocaproate + 1-(p-Hydroxyphenyl)ethylamine <=> (3R)-beta-Leucine + 4'-Hydroxyacetophenone

70520. R54947
   3-Sulfino-L-alanine + 4'-Hydroxyacetophenone <=> 1-(p-Hydroxyphenyl)ethylamine + 3-Sulfinylpyruvate

70521. R55046
   1-(p-Hydroxyphenyl)ethylamine + 5-Hydroxyindolepyruvate <=> 5-Hydroxy-L-tryptophan + 4'-Hydroxyacetophenone

70522. R57041
   (S)-Ureidoglycine + 5-Hydroxyindolepyruvate <=> 5-Hydroxy-L-tryptophan + Oxalureate

70523. R57291
   Primary diamine + 5-Hydroxyindolepyruvate <=> Formamide + 5-Hydroxy-L-tryptophan

70524. R57263
   Primary diamine + 3-Phosphonooxypyruvate <=> Formamide + O-Phospho-L-serine

70525. R57271
   Primary diamine + 5-Guanidino-2-oxopentanoate <=> L-Arginine + Formamide

70526. R57276
   Primary diamine + L-2-Aminoadipate 6-semialdehyde <=> L-Lysine + Formamide

70527. R57283
   Primary diamine + (7R)-7-(5-Carboxy-5-oxopentanoyl)aminocephalosporinate <=> Formamide + Cephalosporin C

70528. R57289
   Primary diamine + 5-Hydroxyindoleacetaldehyde <=> Formamide + Serotonin

70529. R57294
   Primary diamine + 3-Sulfinylpyruvate <=> Formamide + 3-Sulfino-L-alanine

70530. R57297
   Primary diamine + 3-Aminopropanal <=> Formamide + 1,3-Diaminopropane

70531. R57301
   Primary diamine + 2-Amino-5-oxohexanoate <=> Formamide + 2,5-Diaminohexanoate

70532. R57051
   (S)-Ureidoglycine + 2-Amino-5-oxohexanoate <=> Oxalureate + 2,5-Diaminohexanoate

70533. R57376
   2,5-Diaminohexanoate + 3-Oxopropionyl-CoA <=> beta-Alanyl-CoA + 2-Amino-5-oxohexanoate

70534. R57377
   beta-Alanyl-CoA + Methylimidazole acetaldehyde <=> N-Methylhistamine + 3-Oxopropionyl-CoA

70535. R57052
   (S)-Ureidoglycine + Methylimidazole acetaldehyde <=> Oxalureate + N-Methylhistamine

70536. R57302
   Primary diamine + Methylimidazole acetaldehyde <=> Formamide + N-Methylhistamine

70537. R57519
   1-Phenylethylamine + Methylimidazole acetaldehyde <=> N-Methylhistamine + Acetophenone

70538. R57786
   3-Methylbutanamine + Methylimidazole acetaldehyde <=> N-Methylhistamine + 3-Methylbutanal

70539. R57851
   N-Acetylputrescine + Methylimidazole acetaldehyde <=> N-Methylhistamine + N4-Acetylaminobutanal

70540. R57915
   N-Methylhistamine + 4-Methylaminobutanal <=> N-Methylputrescine + Methylimidazole acetaldehyde

70541. R57869
   N-Methylputrescine + Hydroxypyruvaldehyde phosphate <=> 4-Methylaminobutanal + 3-Amino-2-oxopropyl phosphate

70542. R57872
   N-Methylputrescine + Pyruvophenone <=> D-Cathinone + 4-Methylaminobutanal

70543. R55333
   Vanillylamine + Pyruvophenone <=> 4-Hydroxy-3-methoxy-benzaldehyde + D-Cathinone

70544. R55519
   Oxomalonate + D-Cathinone <=> Aminomalonate + Pyruvophenone

70545. R55612
   L-Norleucine + Pyruvophenone <=> 2-Oxohexanoic acid + D-Cathinone

70546. R55798
   Aromatic oxo acid + D-Cathinone <=> Aromatic amino acid + Pyruvophenone

70547. R55985
   7,8-Diaminononanoate + Pyruvophenone <=> 8-Amino-7-oxononanoate + D-Cathinone

70548. R57472
   1-Phenylethylamine + Pyruvophenone <=> Acetophenone + D-Cathinone

70549. R57064
   (S)-Ureidoglycine + Acetophenone <=> Oxalureate + 1-Phenylethylamine

70550. R57314
   Primary diamine + Acetophenone <=> Formamide + 1-Phenylethylamine

70551. R57386
   1-Phenylethylamine + 3-Oxopropionyl-CoA <=> beta-Alanyl-CoA + Acetophenone

70552. R57380
   beta-Alanyl-CoA + 2-Oxo-3-hydroxy-4-phosphobutanoate <=> 3-Oxopropionyl-CoA + O-Phospho-4-hydroxy-L-threonine

70553. R57382
   3-Oxopropionyl-CoA + Clavaminic acid <=> beta-Alanyl-CoA + Clavulanate-9-aldehyde

70554. R57384
   3-Oxopropionyl-CoA + L-beta-Phenylalanine <=> beta-Alanyl-CoA + 3-Oxo-3-phenylpropanoate

70555. R57387
   3-Oxopropionyl-CoA + beta-Phenylalanoyl-CoA <=> beta-Alanyl-CoA + Benzoyl acetyl-CoA

70556. R57389
   1-(p-Hydroxyphenyl)ethylamine + 3-Oxopropionyl-CoA <=> beta-Alanyl-CoA + 4'-Hydroxyacetophenone

70557. R118103
   Carboxylate + beta-Alanyl-CoA <=> Acyl-CoA|Acylcoenzyme A| + beta-Alanine

70558. R118085
   Carboxylate + Pentanoyl-CoA <=> Acyl-CoA|Acylcoenzyme A| + Pentanoate

70559. R118088
   Carboxylate + 2-Methylbutanoyl-CoA <=> Acyl-CoA|Acylcoenzyme A| + 2-Methylbutyrate

70560. R118354
   beta-Alanyl-CoA + 2-Methylbutyrate <=> beta-Alanine + 2-Methylbutanoyl-CoA

70561. R20442
   Oxygen + 2 H+ + 2-Methylbutanoyl-CoA <=> H2O + (2S,3S)-3-Hydroxy-2-methylbutanoyl-CoA

70562. R131974
   (2S,3S)-3-Hydroxy-2-methylbutanoyl-CoA <=> Acetaldehyde + Propanoyl-CoA

70563. R130858
   H2O + Malonaldehyde <=> Formate + Acetaldehyde

70564. R129709
   H2O + Istamycin C1 <=> Formate + Istamycin C

70565. R27213
   N,N-Dimethylformamide + Istamycin C <=> Dimethylamine + Istamycin C1

70566. R27229
   10-Formyldihydrofolate + Istamycin C <=> Dihydrofolate + Istamycin C1

70567. R27245
   Folinic acid + Istamycin C <=> Tetrahydrofolate + Istamycin C1

70568. R27285
   (6R)-10-Formyltetrahydropteroyldiglutamate + Istamycin C <=> THF-L-glutamate + Istamycin C1

70569. R27295
   10-Formyltetrahydrofolylpolyglutamate + Istamycin C <=> THF-polyglutamate + Istamycin C1

70570. R27312
   N-Formyldemecolcine + Istamycin C <=> Demecolcine + Istamycin C1

70571. R27298
   Methionyl peptide + N-Formyldemecolcine <=> Demecolcine + Formyl-L-methionyl peptide

70572. R27313
   N-Formyldemecolcine + 4-Amino-5-aminomethyl-2-methylpyrimidine <=> Demecolcine + N-Formyl-4-amino-5-aminomethyl-2-methylpyrimidine

70573. R27116
   10-Formyltetrahydrofolate + 4-Amino-5-aminomethyl-2-methylpyrimidine <=> Tetrahydrofolate + N-Formyl-4-amino-5-aminomethyl-2-methylpyrimidine

70574. R27214
   N,N-Dimethylformamide + 4-Amino-5-aminomethyl-2-methylpyrimidine <=> Dimethylamine + N-Formyl-4-amino-5-aminomethyl-2-methylpyrimidine

70575. R27230
   10-Formyldihydrofolate + 4-Amino-5-aminomethyl-2-methylpyrimidine <=> Dihydrofolate + N-Formyl-4-amino-5-aminomethyl-2-methylpyrimidine

70576. R27246
   Folinic acid + 4-Amino-5-aminomethyl-2-methylpyrimidine <=> Tetrahydrofolate + N-Formyl-4-amino-5-aminomethyl-2-methylpyrimidine

70577. R27286
   (6R)-10-Formyltetrahydropteroyldiglutamate + 4-Amino-5-aminomethyl-2-methylpyrimidine <=> THF-L-glutamate + N-Formyl-4-amino-5-aminomethyl-2-methylpyrimidine

70578. R27296
   10-Formyltetrahydrofolylpolyglutamate + 4-Amino-5-aminomethyl-2-methylpyrimidine <=> THF-polyglutamate + N-Formyl-4-amino-5-aminomethyl-2-methylpyrimidine

70579. R129765
   H2O + N-Formyl-4-amino-5-aminomethyl-2-methylpyrimidine <=> Formate + 4-Amino-5-aminomethyl-2-methylpyrimidine

70580. R130039
   Formate + Dihydrofolate <=> H2O + 10-Formyldihydrofolate

70581. R27237
   10-Formyldihydrofolate + Methionyl peptide <=> Dihydrofolate + Formyl-L-methionyl peptide

70582. R129850
   L-Glutamate + Dihydropteroate <=> H2O + Dihydrofolate

70583. R134267
   ATP + L-Glutamate + Dihydropteroate <=> Diphosphate + AMP + Dihydrofolate

70584. R27221
   N,N-Dimethylformamide + Methionyl peptide <=> Dimethylamine + Formyl-L-methionyl peptide

70585. R130516
   H2O + N6-Dimethyladenine in rRNA <=> Dimethylamine + tRNA hypoxanthine

70586. R130510
   H2O + tRNA adenine <=> Ammonia + tRNA hypoxanthine

70587. R130556
   H2O + rRNA containing N6-methyladenine <=> Methylamine + tRNA hypoxanthine

70588. R130035
   H2O + N5-Methyl-L-glutamine <=> L-Glutamate + Methylamine

70589. R130059
   H2O + N-Methyl-2-oxoglutaramate <=> 2-Oxoglutarate + Methylamine

70590. R130294
   H2O + NMF <=> Formate + Methylamine

70591. R130518
   H2O + 2-Methylaminoadenosine <=> Methylamine + Isoguanosine

70592. R130569
   H2O + N6-Methyl-2'-deoxyadenosine <=> Methylamine + Deoxyinosine

70593. R130575
   H2O + 6-Methylaminopurine <=> Methylamine + Hypoxanthine

70594. R131301
   Glycine <=> CO2 + Methylamine

70595. R132036
   Ethanolamine <=> Formaldehyde + Methylamine

70596. R132038
   L-Noradrenaline <=> Methylamine + 3,4-Dihydroxybenzaldehyde

70597. R131840
   Glyoxylate + 3,4-Dihydroxybenzaldehyde <=> CO2 + 3,4-Dihydroxymandelaldehyde

70598. R131906
   Formaldehyde + 3,4-Dihydroxybenzaldehyde <=> 3,4-Dihydroxymandelaldehyde

70599. R132062
   Levonordefrin <=> Ethylamine + 3,4-Dihydroxybenzaldehyde

70600. R127415
   H2O + 1-Hexadecanoyl-2-(9Z-octadecenoyl)-sn-glycero-3-phosphonoethanolamine <=> Ethylamine + 1-Hexadecanoyl-2-(9Z-octadecenoyl)-sn-glycero-3-phosphate

70601. R94018
   N-Acyl-D-mannosamine + 1-Hexadecanoyl-2-(9Z-octadecenoyl)-sn-glycero-3-phosphate <=> N-Acyl-D-mannosamine 6-phosphate + 1-Hexadecanoyl-2-(9Z-octadecenoyl)-sn-glycerol

70602. R94188
   2-Phospho-D-glycerate + 1-Hexadecanoyl-2-(9Z-octadecenoyl)-sn-glycero-3-phosphate <=> 2,3-Bisphospho-D-glycerate + 1-Hexadecanoyl-2-(9Z-octadecenoyl)-sn-glycerol

70603. R69238
   ITP + 2,3-Bisphospho-D-glycerate <=> 2-Phospho-D-glycerate + Inosine 5'-tetraphosphate

70604. R69225
   ITP + D-Arabinose 5-phosphate <=> Inosine 5'-tetraphosphate + L-Arabinose

70605. R69226
   ITP + Sphinganine 1-phosphate <=> Sphinganine + Inosine 5'-tetraphosphate

70606. R69227
   ITP + Streptidine 6-phosphate <=> Streptidine + Inosine 5'-tetraphosphate

70607. R69228
   ITP + Streptomycin 6-phosphate <=> Streptomycin + Inosine 5'-tetraphosphate

70608. R69230
   ITP + D-Ribose 1,5-bisphosphate <=> alpha-D-Ribose 1-phosphate + Inosine 5'-tetraphosphate

70609. R69231
   ITP + 1-Guanidino-1-deoxy-scyllo-inositol 4-phosphate <=> Inosine 5'-tetraphosphate + 1-Guanidino-1-deoxy-scyllo-inositol

70610. R69233
   ITP + Dihydrostreptomycin 6-phosphate <=> Dihydrostreptomycin + Inosine 5'-tetraphosphate

70611. R69236
   ITP + O-Phospho-L-serine <=> L-Serine + Inosine 5'-tetraphosphate

70612. R69240
   ITP + Dihydrostreptomycin 3'alpha,6-bisphosphate <=> Inosine 5'-tetraphosphate + Dihydrostreptomycin 3'alpha-phosphate

70613. R69245
   ITP + 2-Dehydro-3-deoxy-6-phospho-D-galactonate <=> 2-Dehydro-3-deoxy-D-gluconate + Inosine 5'-tetraphosphate

70614. R69491
   D-Fructose 6-phosphate + 2-Dehydro-3-deoxy-D-gluconate <=> D-Fructose + 2-Dehydro-3-deoxy-6-phospho-D-galactonate

70615. R69696
   D-Fructose 6-phosphate + 2-Dehydro-3-deoxy-6-phospho-D-galactonate <=> 2-Dehydro-3-deoxy-D-gluconate + D-Fructose 1,6-bisphosphate

70616. R70140
   Sucrose + 2-Dehydro-3-deoxy-6-phospho-D-galactonate <=> 2-Dehydro-3-deoxy-D-gluconate + Sucrose 6'-phosphate

70617. R70858
   sn-Glycerol 3-phosphate + 2-Dehydro-3-deoxy-D-gluconate <=> Glycerol + 2-Dehydro-3-deoxy-6-phospho-D-galactonate

70618. R70853
   sn-Glycerol 3-phosphate + Cellobiose <=> Glycerol + Maltose 6'-phosphate

70619. R70854
   sn-Glycerol 3-phosphate + Ethanolamine <=> Glycerol + Ethanolamine phosphate

70620. R70855
   sn-Glycerol 3-phosphate + N-Acylsphingosine <=> Glycerol + Ceramide 1-phosphate

70621. R70856
   sn-Glycerol 3-phosphate + D-Glucono-1,5-lactone <=> Glycerol + D-Glucono-1,5-lactone 6-phosphate

70622. R69271
   ITP + D-Glucono-1,5-lactone 6-phosphate <=> D-Glucono-1,5-lactone + Inosine 5'-tetraphosphate

70623. R69489
   D-Fructose 6-phosphate + D-Glucono-1,5-lactone <=> D-Fructose + D-Glucono-1,5-lactone 6-phosphate

70624. R69722
   D-Fructose 6-phosphate + D-Glucono-1,5-lactone 6-phosphate <=> D-Glucono-1,5-lactone + D-Fructose 1,6-bisphosphate

70625. R70090
   Sucrose + Cellobiono-1,5-lactone <=> D-Glucono-1,5-lactone + 6F-alpha-D-Galactosylsucrose

70626. R70091
   Sucrose + Cellobiono-1,5-lactone <=> D-Glucono-1,5-lactone + Raffinose

70627. R70220
   Sucrose + D-Glucono-1,5-lactone 6-phosphate <=> D-Glucono-1,5-lactone + Sucrose 6'-phosphate

70628. R70221
   Sucrose + D-Glucono-1,5-lactone 6-phosphate <=> D-Glucono-1,5-lactone + Sucrose 6-phosphate

70629. R70213
   Sucrose + (Glycerophosphate)n <=> Glycerophosphoglycerol + Sucrose 6-phosphate

70630. R70217
   Sucrose + D-Ribitol 5-phosphate <=> Xylitol + Sucrose 6-phosphate

70631. R70226
   Sucrose + 1D-myo-Inositol 1,3,4-trisphosphate <=> D-myo-Inositol 1,3-bisphosphate + Sucrose 6-phosphate

70632. R70227
   Sucrose + 1D-myo-Inositol 1,3,4-trisphosphate <=> D-myo-Inositol 3,4-bisphosphate + Sucrose 6-phosphate

70633. R70231
   Sucrose + 3'-Ribonucleotide <=> Nucleoside + Sucrose 6-phosphate

70634. R70235
   Sucrose + Reduced FMN|FMNH2| <=> Reduced riboflavin + Sucrose 6-phosphate

70635. R70239
   Sucrose + 5-Amino-6-(5'-phospho-D-ribitylamino)uracil <=> 5-Amino-6-(1-D-ribitylamino)uracil + Sucrose 6-phosphate

70636. R70242
   Sucrose + Dihydrostreptomycin 6,3''-bis-phosphate <=> Dihydrostreptomycin 6-phosphate + Sucrose 6-phosphate

70637. R65843
   GDP + Dihydrostreptomycin 6,3''-bis-phosphate <=> GTP + Dihydrostreptomycin 6-phosphate

70638. R68364
   L-Serine + Dihydrostreptomycin 6-phosphate <=> O-Phospho-L-serine + Dihydrostreptomycin

70639. R64454
   UDP + O-Phospho-L-serine <=> L-Serine + UTP

70640. R64962
   AMP + O-Phospho-L-serine <=> ADP + L-Serine

70641. R65801
   GDP + O-Phospho-L-serine <=> GTP + L-Serine

70642. R66313
   RNA + L-Serine <=> tRNA + O-Phospho-L-serine

70643. R66296
   RNA + (R)-Mevalonate <=> tRNA + (R)-5-Phosphomevalonate

70644. R66297
   RNA + alpha,alpha-Trehalose <=> tRNA + alpha,alpha'-Trehalose 6-phosphate

70645. R63521
   Orthophosphate + alpha,alpha'-Trehalose 6-phosphate <=> Diphosphate + alpha,alpha-Trehalose

70646. R46475
   alpha,alpha-Trehalose + Polyprenylphosphate-glucose <=> Polyprenyl phosphate + 1-alpha-D-{(1,4)-alpha-D-Glucosyl}(n-1)-alpha-D-glucopyranoside

70647. R70552
   Sucrose + 1-alpha-D-{(1,4)-alpha-D-Glucosyl}(n-1)-alpha-D-glucopyranoside <=> alpha,alpha-Trehalose + 6F-alpha-D-Galactosylsucrose

70648. R70000
   Sucrose + Ginsenoside Rb1 <=> 6F-alpha-D-Galactosylsucrose + Gypenoside XVII

70649. R70002
   Sucrose + Ginsenoside Rb1 <=> Raffinose + Gypenoside XVII

70650. R71036
   sn-Glycerol 3-phosphate + Ginsenoside Rb1 <=> alpha-D-Galactosyl-(1,1')-sn-glycerol 3-phosphate + Gypenoside XVII

70651. R74279
   Glycerol + Gypenoside XVII <=> 3-beta-D-Galactosyl-sn-glycerol + Ginsenoside F2

70652. R74273
   Glycerol + Ginsenoside Rd <=> 3-beta-D-Galactosyl-sn-glycerol + Ginsenoside F2

70653. R76678
   Diacylglycerol + Ginsenoside Rd <=> 1,2-Diacyl-3-beta-D-galactosyl-sn-glycerol + Ginsenoside F2

70654. R76687
   Diacylglycerol + Gypenoside XVII <=> 1,2-Diacyl-3-beta-D-galactosyl-sn-glycerol + Ginsenoside F2

70655. R78125
   Glycogen + Ginsenoside F2 <=> Panose + Gypenoside XVII

70656. R74281
   Glycerol + Ginsenoside Rb1 <=> 3-beta-D-Galactosyl-sn-glycerol + Gypenoside XVII

70657. R76689
   Diacylglycerol + Ginsenoside Rb1 <=> 1,2-Diacyl-3-beta-D-galactosyl-sn-glycerol + Gypenoside XVII

70658. R78126
   Glycogen + Ginsenoside F2 <=> Polysaccharide + Gypenoside XVII

70659. R78314
   Cellobiose + Ginsenoside F2 <=> D-Glucose + Gypenoside XVII

70660. R78483
   Cellobiose + Gypenoside XVII <=> Galactomannan + Ginsenoside F2

70661. R78473
   Cellobiose + Ginsenoside Rd <=> Galactomannan + Ginsenoside F2

70662. R78474
   Cellobiose + Ginsenoside Rd <=> Panose + Ginsenoside F2

70663. R78484
   Cellobiose + Gypenoside XVII <=> Panose + Ginsenoside F2

70664. R82090
   Isomaltose + Ginsenoside Rd <=> Isomaltotriose + Ginsenoside F2

70665. R82094
   Isomaltose + Gypenoside XVII <=> Isomaltotriose + Ginsenoside F2

70666. R83492
   Pyridoxine + Ginsenoside Rd <=> 5'-O-beta-D-Glucosylpyridoxine + Ginsenoside F2

70667. R83498
   Pyridoxine + Gypenoside XVII <=> 5'-O-beta-D-Glucosylpyridoxine + Ginsenoside F2

70668. R83817
   Amylopectin + Ginsenoside F2 <=> Glycogen + Gypenoside XVII

70669. R78486
   Cellobiose + Ginsenoside Rb1 <=> Galactomannan + Gypenoside XVII

70670. R78488
   Cellobiose + Ginsenoside Rb1 <=> Panose + Gypenoside XVII

70671. R82095
   Isomaltose + Ginsenoside Rb1 <=> Isomaltotriose + Gypenoside XVII

70672. R83500
   Pyridoxine + Ginsenoside Rb1 <=> 5'-O-beta-D-Glucosylpyridoxine + Gypenoside XVII

70673. R83934
   Sphingosine + Gypenoside XVII <=> Psychosine + Ginsenoside F2

70674. R71449
   D-Fructose + Psychosine <=> Sphingosine + Palatinose

70675. R71330
   D-Fructose + Polysaccharide <=> Cellobiose + Palatinose

70676. R71331
   D-Fructose + alpha,alpha-Trehalose <=> D-Glucose + Palatinose

70677. R71332
   D-Fructose + Cellobiono-1,5-lactone <=> D-Glucono-1,5-lactone + Palatinose

70678. R71378
   D-Fructose + Glycogen <=> Panose + Palatinose

70679. R71379
   D-Fructose + Glycogen <=> Polysaccharide + Palatinose

70680. R71380
   D-Fructose + Cellobiose <=> D-Glucose + Palatinose

70681. R71385
   D-Fructose + Stachyose <=> Raffinose + Palatinose

70682. R71388
   D-Fructose + 2-Acyl-3-O-(beta-D-galactosyl)-sn-glycerol <=> Palatinose + 2-Acylglycerol

70683. R71404
   D-Fructose + alpha,alpha'-Trehalose 6-phosphate <=> D-Glucose 6-phosphate + Palatinose

70684. R71406
   D-Fructose + Panose <=> Cellobiose + Palatinose

70685. R71407
   D-Fructose + Laminarin <=> Nigerose + Palatinose

70686. R71046
   sn-Glycerol 3-phosphate + Galactogen <=> Nigerose + alpha-D-Galactosyl-(1,1')-sn-glycerol 3-phosphate

70687. R71065
   sn-Glycerol 3-phosphate + Laminarin <=> Nigerose + alpha-D-Galactosyl-(1,1')-sn-glycerol 3-phosphate

70688. R71070
   sn-Glycerol 3-phosphate + Nigerose <=> D-Glucose + alpha-D-Galactosyl-(1,1')-sn-glycerol 3-phosphate

70689. R65386
   D-Glucose + Dihydrostreptomycin 6,3''-bis-phosphate <=> D-Glucose 6-phosphate + Dihydrostreptomycin 3''-phosphate

70690. R65018
   AMP + Dihydrostreptomycin 6,3''-bis-phosphate <=> ADP + Dihydrostreptomycin 3''-phosphate

70691. R65844
   GDP + Dihydrostreptomycin 6,3''-bis-phosphate <=> GTP + Dihydrostreptomycin 3''-phosphate

70692. R65901
   GDP + Dihydrostreptomycin 3''-phosphate <=> GTP + Dihydrostreptomycin

70693. R68473
   L-Serine + Dihydrostreptomycin 3''-phosphate <=> O-Phospho-L-serine + Dihydrostreptomycin

70694. R67153
   Adenosine 3',5'-bisphosphate + L-Serine <=> AMP + O-Phospho-L-serine

70695. R68294
   L-Serine + 2-O-(6-Phospho-alpha-mannosyl)-D-glycerate <=> O-Phospho-L-serine + 2(alpha-D-Mannosyl)-D-glycerate

70696. R68305
   L-Serine + Phospho-anandamide <=> O-Phospho-L-serine + Anandamide

70697. R68307
   L-Serine + UDP-N-acetyl-alpha-D-glucosamine 3'-phosphate <=> UDP-N-acetyl-alpha-D-glucosamine|UDP-N-acetyl-D-glucosamine|UDP-N-acetylglucosamine| + O-Phospho-L-serine

70698. R63355
   Orthophosphate + UDP-N-acetyl-alpha-D-glucosamine 3'-phosphate <=> Diphosphate + UDP-N-acetyl-alpha-D-glucosamine|UDP-N-acetyl-D-glucosamine|UDP-N-acetylglucosamine|

70699. R64389
   UDP + UDP-N-acetyl-alpha-D-glucosamine 3'-phosphate <=> UDP-N-acetyl-alpha-D-glucosamine|UDP-N-acetyl-D-glucosamine|UDP-N-acetylglucosamine| + UTP

70700. R64889
   AMP + UDP-N-acetyl-alpha-D-glucosamine 3'-phosphate <=> ADP + UDP-N-acetyl-alpha-D-glucosamine|UDP-N-acetyl-D-glucosamine|UDP-N-acetylglucosamine|

70701. R65737
   GDP + UDP-N-acetyl-alpha-D-glucosamine 3'-phosphate <=> UDP-N-acetyl-alpha-D-glucosamine|UDP-N-acetyl-D-glucosamine|UDP-N-acetylglucosamine| + GTP

70702. R66185
   UDP-N-acetyl-alpha-D-glucosamine|UDP-N-acetyl-D-glucosamine|UDP-N-acetylglucosamine| + Phosphomannan mannosephosphate <=> Phosphomannan + UDP-N-acetyl-6-(alpha-D-galactose-1-phospho)-alpha-D-glucosamine

70703. R64870
   AMP + Phosphomannan mannosephosphate <=> ADP-glucose + Phosphomannan

70704. R67680
   CMP + Phosphomannan mannosephosphate <=> CDP-glucose + Phosphomannan

70705. R72692
   UMP + Phosphomannan mannosephosphate <=> UDP-glucose + Phosphomannan

70706. R76107
   GMP + Phosphomannan mannosephosphate <=> GDP-mannose + Phosphomannan

70707. R77460
   5'-Phosphomononucleotide + Phosphomannan mannosephosphate <=> NDP-hexose + Phosphomannan

70708. R72078
   D-Glucose 1-phosphate + 2''-Nucleotidylkanamycin <=> NDP-hexose + Kanamycin A

70709. R72079
   D-Glucose 1-phosphate + 2''-Nucleotidylsisomicin <=> Sisomicin + NDP-hexose

70710. R77567
   5'-Phosphomononucleotide + Dolichyl beta-D-glucosyl phosphate <=> Dolichol + NDP-hexose

70711. R77658
   5'-Phosphomononucleotide + 6-(D-Glucose-1-phospho)-D-mannosylglycoprotein <=> beta-D-Galactoside + NDP-hexose

70712. R77666
   5'-Phosphomononucleotide + UDP-N-acetyl-6-(alpha-D-galactose-1-phospho)-alpha-D-glucosamine <=> UDP-N-acetyl-alpha-D-glucosamine|UDP-N-acetyl-D-glucosamine|UDP-N-acetylglucosamine| + NDP-hexose

70713. R80863
   Adenosine + NDP-hexose <=> ADP-glucose + Nucleoside

70714. R43131
   ADP + Cyanidin 3-O-(6-O-p-coumaroyl)glucoside-5-O-glucoside <=> ADP-glucose + Cyanidin 3-O-(6-O-p-coumaroyl)glucoside

70715. R71696
   GDP-mannose + Adenosine <=> Guanosine + ADP-glucose

70716. R69105
   Ascorbate + Guanosine 3'-phosphate <=> Guanosine + L-Ascorbate 6-phosphate

70717. R69082
   Ascorbate + 1-Phosphatidyl-D-myo-inositol 4,5-bisphosphate <=> 1-Phosphatidyl-1D-myo-inositol 3-phosphate + L-Ascorbate 6-phosphate

70718. R69083
   Ascorbate + 2-(alpha-D-Galactosyl)-sn-glycerol 3-phosphate <=> 2-(beta-D-Glucosyl)-sn-glycerol + L-Ascorbate 6-phosphate

70719. R69084
   Ascorbate + 3'-Deoxydihydrostreptomycin 6,3''-bis-phosphate <=> 3'-Deoxydihydrostreptomycin 6-phosphate + L-Ascorbate 6-phosphate

70720. R67247
   Adenosine 3',5'-bisphosphate + 3'-Deoxydihydrostreptomycin 6-phosphate <=> AMP + 3'-Deoxydihydrostreptomycin 3'alpha,6-bisphosphate

70721. R67569
   CMP + 3'-Deoxydihydrostreptomycin 6-phosphate <=> Cytidine + 3'-Deoxydihydrostreptomycin 3'alpha,6-bisphosphate

70722. R68162
   FMN + 3'-Deoxydihydrostreptomycin 6-phosphate <=> Riboflavin + 3'-Deoxydihydrostreptomycin 3'alpha,6-bisphosphate

70723. R68151
   FMN + 2-Deoxy-D-ribose 1-phosphate <=> Riboflavin + D-Ribose 1-diphosphate

70724. R68152
   FMN + 2-Deoxy-D-ribose 1-phosphate <=> Riboflavin + 2-Deoxy-D-ribose 1,5-bisphosphate

70725. R68153
   FMN + dCDP <=> Riboflavin + dCTP

70726. R68156
   FMN + Sphinganine <=> Riboflavin + Sphinganine 1-phosphate

70727. R68158
   FMN + L-Histidinol <=> Riboflavin + L-Histidinol phosphate

70728. R68159
   FMN + L-Rhamnulose <=> Riboflavin + L-Fuculose 1-phosphate

70729. R68160
   FMN + Pantothenate <=> Riboflavin + D-4'-Phosphopantothenate

70730. R68161
   FMN + Deoxycytidine <=> dCMP + Riboflavin

70731. R64978
   AMP + dCMP <=> ADP + Deoxycytidine

70732. R65816
   GDP + dCMP <=> GTP + Deoxycytidine

70733. R66359
   RNA + Deoxycytidine <=> tRNA + dCMP

70734. R66331
   RNA + dCMP <=> tRNA + dCDP

70735. R66351
   RNA + dCDP <=> tRNA + dCTP

70736. R67229
   Adenosine 3',5'-bisphosphate + dCDP <=> AMP + dCTP

70737. R68269
   CTP + Deoxycytidine <=> dCTP + Cytidine

70738. R69135
   UTP + Deoxycytidine <=> Uridine + dCTP

70739. R69128
   UTP + Deoxyguanosine <=> dGTP + Uridine

70740. R68260
   CTP + Deoxyguanosine <=> dGTP + Cytidine

70741. R69146
   ITP + Deoxyguanosine <=> dGTP + Inosine

70742. R69412
   D-Fructose 6-phosphate + dGDP <=> D-Fructose + dGTP

70743. R70671
   D-Glucose 6-phosphate + dGDP <=> D-Glucose + dGTP

70744. R71729
   D-Glucose 1-phosphate + dGDP <=> D-Glucose + dGTP

70745. R72172
   IDP + dGMP <=> dGTP + Inosine

70746. R72969
   Dolichyl phosphate + dGDP <=> dGTP + Dolichol

70747. R73486
   Glycerone phosphate + dGDP <=> Glycerone + dGTP

70748. R73465
   Glycerone phosphate + trans-Zeatin riboside <=> Glycerone + trans-Zeatin riboside monophosphate

70749. R73162
   Dolichyl phosphate + trans-Zeatin riboside monophosphate <=> Dolichyl diphosphate + trans-Zeatin riboside

70750. R73733
   CDP + trans-Zeatin riboside monophosphate <=> CTP + trans-Zeatin riboside

70751. R73964
   Choline + trans-Zeatin riboside monophosphate <=> Choline phosphate + trans-Zeatin riboside

70752. R74744
   D-Ribose 5-phosphate + trans-Zeatin riboside diphosphate <=> Ribose triphosphate + trans-Zeatin riboside

70753. R74745
   D-Ribose 5-phosphate + trans-Zeatin riboside monophosphate <=> D-Ribose 5-diphosphate + trans-Zeatin riboside

70754. R74991
   5-Phospho-alpha-D-ribose 1-diphosphate + trans-Zeatin riboside <=> D-Ribose 5-phosphate + trans-Zeatin riboside diphosphate

70755. R73244
   Dolichyl phosphate + D-Ribose 1,5-bisphosphate <=> D-Ribose 5-phosphate + Dolichyl diphosphate

70756. R73495
   Glycerone phosphate + D-Ribose 5-phosphate <=> Glycerone + D-Ribose 5-diphosphate

70757. R73467
   Glycerone phosphate + Fructoselysine <=> Glycerone + Fructoselysine 6-phosphate

70758. R72230
   IDP + Fructoselysine 6-phosphate <=> ITP + Fructoselysine

70759. R72475
   UMP + Fructoselysine <=> Uridine + Fructoselysine 6-phosphate

70760. R72697
   UMP + Fructoselysine 6-phosphate <=> UDP + Fructoselysine

70761. R72950
   Dolichyl phosphate + Fructoselysine <=> Dolichol + Fructoselysine 6-phosphate

70762. R73170
   Dolichyl phosphate + Fructoselysine 6-phosphate <=> Dolichyl diphosphate + Fructoselysine

70763. R73740
   CDP + Fructoselysine 6-phosphate <=> CTP + Fructoselysine

70764. R73969
   Choline + Fructoselysine 6-phosphate <=> Choline phosphate + Fructoselysine

70765. R74752
   D-Ribose 5-phosphate + Fructoselysine 6-phosphate <=> D-Ribose 5-diphosphate + Fructoselysine

70766. R75200
   IMP + Fructoselysine <=> Inosine + Fructoselysine 6-phosphate

70767. R75413
   IMP + Fructoselysine 6-phosphate <=> IDP + Fructoselysine

70768. R69429
   D-Fructose 6-phosphate + IMP <=> D-Fructose + IDP

70769. R70678
   D-Glucose 6-phosphate + IDP <=> D-Glucose + ITP

70770. R65388
   D-Glucose + N-Acetyl-D-glucosamine 1,6-bisphosphate <=> D-Glucose 6-phosphate + N-Acetyl-D-glucosamine 1-phosphate

70771. R47027
   N-Acetyl-D-glucosamine 1-phosphate + GM3 <=> Orthophosphate + N-Acetyl-D-galactosaminyl-1,4-beta-N-acetylneuraminyl-2,3-alpha-D-galactosyl-1,4-beta-D-glucosylceramide

70772. R96020
   beta-D-Galactosyl-(1->4)-beta-N-acetyl-D-glucosaminyl-R + N-Acetyl-D-galactosaminyl-1,4-beta-N-acetylneuraminyl-2,3-alpha-D-galactosyl-1,4-beta-D-glucosylceramide <=> GM3 + N-Acetyl-beta-D-glucosaminyl-1,6-beta-D-galactosyl-1,4-N-acetyl-D-glucosaminyl-R

70773. R93472
   N-Acetyllactosamine + GD3 <=> GM3 + alpha-N-Acetylneuraminyl-2,6-beta-D-galactosyl-1,4-N-acetyl-beta-D-glucosamine

70774. R93478
   N-Acetyllactosamine + GM3 <=> beta-D-Galactosyl-(1->4)-beta-D-glucosyl-(1<->1)-ceramide + alpha-N-Acetylneuraminyl-2,6-beta-D-galactosyl-1,4-N-acetyl-beta-D-glucosamine

70775. R82152
   Isomaltose + alpha-D-Galactosyl-(1->4)-beta-D-galactosyl-(1->4)-beta-D-glucosyl-(1<->1)-ceramide <=> beta-D-Galactosyl-(1->4)-beta-D-glucosyl-(1<->1)-ceramide + Isomaltotriose

70776. R83423
   Pyridoxine + Gal-alpha1->3Gal-beta1->4Glc-beta1->1'Cer <=> beta-D-Galactosyl-(1->4)-beta-D-glucosyl-(1<->1)-ceramide + 5'-O-beta-D-Glucosylpyridoxine

70777. R83548
   Pyridoxine + beta-D-Galactosyl-(1->4)-beta-D-glucosyl-(1<->1)-ceramide <=> beta-D-Glucosyl-(1<->1)-ceramide + 5'-O-beta-D-Glucosylpyridoxine

70778. R79564
   N-Acylsphingosine + Lactitol dihydrate <=> Mannitol + beta-D-Glucosyl-(1<->1)-ceramide

70779. R79567
   N-Acylsphingosine + Flavonol 3-O-beta-D-glucosyl-(1->2)-beta-D-glucosyl-(1->2)-beta-D-glucoside <=> beta-D-Glucosyl-(1<->1)-ceramide + Flavonol 3-O-beta-D-glucosyl-(1->2)-beta-D-glucoside

70780. R79572
   N-Acylsphingosine + 2-(alpha-D-Mannosyl)-3-phosphoglycerate <=> 3-Phospho-D-glycerate + beta-D-Glucosyl-(1<->1)-ceramide

70781. R79574
   N-Acylsphingosine + 7-Deoxyloganate <=> beta-D-Glucosyl-(1<->1)-ceramide + 7-Deoxyloganetate

70782. R79575
   N-Acylsphingosine + 8-Epiiridodial glucoside <=> beta-D-Glucosyl-(1<->1)-ceramide + cis-trans-Nepetalactol

70783. R79578
   N-Acylsphingosine + Quercetin 3-O-beta-D-glucosyl-(1->2)-beta-D-glucoside <=> beta-D-Glucosyl-(1<->1)-ceramide + Quercetin 3-O-glucoside

70784. R79579
   N-Acylsphingosine + Quercetin 3-O-beta-D-glucosyl-(1->2)-beta-D-glucosyl-(1->2)-beta-D-glucoside <=> beta-D-Glucosyl-(1<->1)-ceramide + Quercetin 3-O-beta-D-glucosyl-(1->2)-beta-D-glucoside

70785. R70648
   Sucrose + Quercetin 3-O-beta-D-glucosyl-(1->2)-beta-D-glucoside <=> 6F-alpha-D-Galactosylsucrose + Quercetin 3-O-glucoside

70786. R70006
   Sucrose + Cellobionate <=> D-Gluconic acid + 6F-alpha-D-Galactosylsucrose

70787. R64899
   AMP + 6-Phospho-D-gluconate <=> ADP + D-Gluconic acid

70788. R65745
   GDP + 6-Phospho-D-gluconate <=> GTP + D-Gluconic acid

70789. R66335
   RNA + D-Gluconic acid <=> tRNA + 6-Phospho-D-gluconate

70790. R66414
   RNA + Calcium gluconate <=> tRNA + D-Gluconic acid + 6-Phospho-D-gluconate

70791. R66450
   RNA + Copper gluconate <=> tRNA + D-Gluconic acid + 6-Phospho-D-gluconate

70792. R66451
   RNA + Ferric gluconate <=> tRNA + 2 D-Gluconic acid + 6-Phospho-D-gluconate

70793. R66918
   3'-Phosphoadenylyl sulfate|3'-Phosphoadenosine5'-phosphosulfate|3'-Phospho-5'-adenylylsulfate|PAPS| + Calcium gluconate <=> Adenylyl sulfate + D-Gluconic acid + 6-Phospho-D-gluconate

70794. R66907
   3'-Phosphoadenylyl sulfate|3'-Phosphoadenosine5'-phosphosulfate|3'-Phospho-5'-adenylylsulfate|PAPS| + S-Methyl-1-thio-D-glycerate <=> Adenylyl sulfate + S-Methyl-3-phospho-1-thio-D-glycerate

70795. R66909
   3'-Phosphoadenylyl sulfate|3'-Phosphoadenosine5'-phosphosulfate|3'-Phospho-5'-adenylylsulfate|PAPS| + N-Acetyl-D-glucosamine 1-phosphate <=> Adenylyl sulfate + N-Acetyl-D-glucosamine 1,6-bisphosphate

70796. R66910
   3'-Phosphoadenylyl sulfate|3'-Phosphoadenosine5'-phosphosulfate|3'-Phospho-5'-adenylylsulfate|PAPS| + 5-Hydroxymethyldeoxycytidylate <=> Adenylyl sulfate + 2'-Deoxy-5-hydroxymethylcytidine-5'-diphosphate

70797. R66912
   3'-Phosphoadenylyl sulfate|3'-Phosphoadenosine5'-phosphosulfate|3'-Phospho-5'-adenylylsulfate|PAPS| + 5-(2-Hydroxyethyl)-4-methylthiazole <=> Adenylyl sulfate + 4-Methyl-5-(2-phosphoethyl)thiazole

70798. R66913
   3'-Phosphoadenylyl sulfate|3'-Phosphoadenosine5'-phosphosulfate|3'-Phospho-5'-adenylylsulfate|PAPS| + (1-Ribosylimidazole)-4-acetate <=> Adenylyl sulfate + 1-(5-Phosphoribosyl)imidazole-4-acetate

70799. R66916
   3'-Phosphoadenylyl sulfate|3'-Phosphoadenosine5'-phosphosulfate|3'-Phospho-5'-adenylylsulfate|PAPS| + Acadesine <=> Adenylyl sulfate + 1-(5'-Phosphoribosyl)-5-amino-4-imidazolecarboxamide

70800. R66919
   3'-Phosphoadenylyl sulfate|3'-Phosphoadenosine5'-phosphosulfate|3'-Phospho-5'-adenylylsulfate|PAPS| + Tricalcium phosphate <=> Orthophosphate + Diphosphate + Adenylyl sulfate

70801. R66921
   3'-Phosphoadenylyl sulfate|3'-Phosphoadenosine5'-phosphosulfate|3'-Phospho-5'-adenylylsulfate|PAPS| + 2-Amino-4-hydroxy-6-(D-erythro-1,2,3-trihydroxypropyl)-7,8-dihydropteridine <=> Adenylyl sulfate + Dihydroneopterin phosphate

70802. R66922
   3'-Phosphoadenylyl sulfate|3'-Phosphoadenosine5'-phosphosulfate|3'-Phospho-5'-adenylylsulfate|PAPS| + Sedoheptulose 7-phosphate <=> Adenylyl sulfate + Sedoheptulose 1,7-bisphosphate

70803. R66924
   3'-Phosphoadenylyl sulfate|3'-Phosphoadenosine5'-phosphosulfate|3'-Phospho-5'-adenylylsulfate|PAPS| + 3-beta-D-Galactosyl-sn-glycerol <=> Adenylyl sulfate + alpha-D-Galactosyl-(1,1')-sn-glycerol 3-phosphate

70804. R66925
   3'-Phosphoadenylyl sulfate|3'-Phosphoadenosine5'-phosphosulfate|3'-Phospho-5'-adenylylsulfate|PAPS| + Hydroxyacetone <=> Adenylyl sulfate + Hydroxyacetone phosphate

70805. R66926
   3'-Phosphoadenylyl sulfate|3'-Phosphoadenosine5'-phosphosulfate|3'-Phospho-5'-adenylylsulfate|PAPS| + Deoxyinosine <=> Adenylyl sulfate + 2'-Deoxyinosine 5'-phosphate

70806. R66927
   3'-Phosphoadenylyl sulfate|3'-Phosphoadenosine5'-phosphosulfate|3'-Phospho-5'-adenylylsulfate|PAPS| + 1-Deoxy-D-xylulose <=> Adenylyl sulfate + 1-Deoxy-D-xylulose 5-phosphate

70807. R66928
   3'-Phosphoadenylyl sulfate|3'-Phosphoadenosine5'-phosphosulfate|3'-Phospho-5'-adenylylsulfate|PAPS| + alpha-Ribazole <=> Adenylyl sulfate + N1-(5-Phospho-alpha-D-ribosyl)-5,6-dimethylbenzimidazole

70808. R66930
   3'-Phosphoadenylyl sulfate|3'-Phosphoadenosine5'-phosphosulfate|3'-Phospho-5'-adenylylsulfate|PAPS| + N-Acetyl-O-demethylpuromycin <=> Adenylyl sulfate + N-Acetyl-O-demethylpuromycin-5'-phosphate

70809. R66931
   3'-Phosphoadenylyl sulfate|3'-Phosphoadenosine5'-phosphosulfate|3'-Phospho-5'-adenylylsulfate|PAPS| + 4-Hydroxy-L-threonine <=> Adenylyl sulfate + O-Phospho-4-hydroxy-L-threonine

70810. R66932
   3'-Phosphoadenylyl sulfate|3'-Phosphoadenosine5'-phosphosulfate|3'-Phospho-5'-adenylylsulfate|PAPS| + Arbutin <=> Adenylyl sulfate + Arbutin 6-phosphate

70811. R66934
   3'-Phosphoadenylyl sulfate|3'-Phosphoadenosine5'-phosphosulfate|3'-Phospho-5'-adenylylsulfate|PAPS| + Sedoheptulose 1-phosphate <=> Adenylyl sulfate + Sedoheptulose 1,7-bisphosphate

70812. R66935
   3'-Phosphoadenylyl sulfate|3'-Phosphoadenosine5'-phosphosulfate|3'-Phospho-5'-adenylylsulfate|PAPS| + Betamethasone <=> Adenylyl sulfate + Dexamethasone sodium phosphate

70813. R66936
   3'-Phosphoadenylyl sulfate|3'-Phosphoadenosine5'-phosphosulfate|3'-Phospho-5'-adenylylsulfate|PAPS| + 2-Deoxy-5-keto-D-gluconic acid <=> Adenylyl sulfate + 2-Deoxy-5-keto-D-gluconic acid 6-phosphate

70814. R66937
   3'-Phosphoadenylyl sulfate|3'-Phosphoadenosine5'-phosphosulfate|3'-Phospho-5'-adenylylsulfate|PAPS| + D-glycero-beta-D-manno-Heptose 1-phosphate <=> Adenylyl sulfate + D-glycero-beta-D-manno-Heptose 1,7-bisphosphate

70815. R66938
   3'-Phosphoadenylyl sulfate|3'-Phosphoadenosine5'-phosphosulfate|3'-Phospho-5'-adenylylsulfate|PAPS| + Trichloroethanol <=> Adenylyl sulfate + Triclofos

70816. R66940
   3'-Phosphoadenylyl sulfate|3'-Phosphoadenosine5'-phosphosulfate|3'-Phospho-5'-adenylylsulfate|PAPS| + 2'-Deoxy-5-hydroxymethylcytidine-5'-diphosphate <=> Adenylyl sulfate + 2'-Deoxy-5-hydroxymethylcytidine-5'-triphosphate

70817. R66941
   3'-Phosphoadenylyl sulfate|3'-Phosphoadenosine5'-phosphosulfate|3'-Phospho-5'-adenylylsulfate|PAPS| + Kanosamine <=> Adenylyl sulfate + Kanosamine 6-phosphate

70818. R66942
   3'-Phosphoadenylyl sulfate|3'-Phosphoadenosine5'-phosphosulfate|3'-Phospho-5'-adenylylsulfate|PAPS| + L-Arabinose <=> Adenylyl sulfate + D-Arabinose 5-phosphate

70819. R66943
   3'-Phosphoadenylyl sulfate|3'-Phosphoadenosine5'-phosphosulfate|3'-Phospho-5'-adenylylsulfate|PAPS| + 2(alpha-D-Mannosyl)-D-glycerate <=> Adenylyl sulfate + 2-(alpha-D-Mannosyl)-3-phosphoglycerate

70820. R66944
   3'-Phosphoadenylyl sulfate|3'-Phosphoadenosine5'-phosphosulfate|3'-Phospho-5'-adenylylsulfate|PAPS| + 2(alpha-D-Mannosyl)-D-glycerate <=> Adenylyl sulfate + 2-O-(6-Phospho-alpha-mannosyl)-D-glycerate

70821. R64026
   CoA|CoenzymeA|CoA-SH| + 2(alpha-D-Mannosyl)-D-glycerate <=> Dephospho-CoA + 2-O-(6-Phospho-alpha-mannosyl)-D-glycerate

70822. R64879
   AMP + 2-O-(6-Phospho-alpha-mannosyl)-D-glycerate <=> ADP + 2(alpha-D-Mannosyl)-D-glycerate

70823. R63205
   NADP+|NADP|Nicotinamideadenine dinucleotide phosphate|beta-Nicotinamideadenine dinucleotide phosphate|TPN|Triphosphopyridinenucleotide| + 2(alpha-D-Mannosyl)-D-glycerate <=> NAD+|NAD|Nicotinamideadenine dinucleotide|DPN|Diphosphopyridinenucleotide|Nadide| + 2-(alpha-D-Mannosyl)-3-phosphoglycerate

70824. R63168
   NADP+|NADP|Nicotinamideadenine dinucleotide phosphate|beta-Nicotinamideadenine dinucleotide phosphate|TPN|Triphosphopyridinenucleotide| + S-Methyl-1-thio-D-glycerate <=> NAD+|NAD|Nicotinamideadenine dinucleotide|DPN|Diphosphopyridinenucleotide|Nadide| + S-Methyl-3-phospho-1-thio-D-glycerate

70825. R63170
   NADP+|NADP|Nicotinamideadenine dinucleotide phosphate|beta-Nicotinamideadenine dinucleotide phosphate|TPN|Triphosphopyridinenucleotide| + N-Acetyl-D-glucosamine 1-phosphate <=> NAD+|NAD|Nicotinamideadenine dinucleotide|DPN|Diphosphopyridinenucleotide|Nadide| + N-Acetyl-D-glucosamine 1,6-bisphosphate

70826. R63171
   NADP+|NADP|Nicotinamideadenine dinucleotide phosphate|beta-Nicotinamideadenine dinucleotide phosphate|TPN|Triphosphopyridinenucleotide| + 5-Hydroxymethyldeoxycytidylate <=> NAD+|NAD|Nicotinamideadenine dinucleotide|DPN|Diphosphopyridinenucleotide|Nadide| + 2'-Deoxy-5-hydroxymethylcytidine-5'-diphosphate

70827. R63173
   NADP+|NADP|Nicotinamideadenine dinucleotide phosphate|beta-Nicotinamideadenine dinucleotide phosphate|TPN|Triphosphopyridinenucleotide| + 5-(2-Hydroxyethyl)-4-methylthiazole <=> NAD+|NAD|Nicotinamideadenine dinucleotide|DPN|Diphosphopyridinenucleotide|Nadide| + 4-Methyl-5-(2-phosphoethyl)thiazole

70828. R63174
   NADP+|NADP|Nicotinamideadenine dinucleotide phosphate|beta-Nicotinamideadenine dinucleotide phosphate|TPN|Triphosphopyridinenucleotide| + (1-Ribosylimidazole)-4-acetate <=> NAD+|NAD|Nicotinamideadenine dinucleotide|DPN|Diphosphopyridinenucleotide|Nadide| + 1-(5-Phosphoribosyl)imidazole-4-acetate

70829. R63177
   NADP+|NADP|Nicotinamideadenine dinucleotide phosphate|beta-Nicotinamideadenine dinucleotide phosphate|TPN|Triphosphopyridinenucleotide| + Acadesine <=> NAD+|NAD|Nicotinamideadenine dinucleotide|DPN|Diphosphopyridinenucleotide|Nadide| + 1-(5'-Phosphoribosyl)-5-amino-4-imidazolecarboxamide

70830. R63180
   NADP+|NADP|Nicotinamideadenine dinucleotide phosphate|beta-Nicotinamideadenine dinucleotide phosphate|TPN|Triphosphopyridinenucleotide| + Tricalcium phosphate <=> NAD+|NAD|Nicotinamideadenine dinucleotide|DPN|Diphosphopyridinenucleotide|Nadide| + Orthophosphate + Diphosphate

70831. R63182
   NADP+|NADP|Nicotinamideadenine dinucleotide phosphate|beta-Nicotinamideadenine dinucleotide phosphate|TPN|Triphosphopyridinenucleotide| + 2-Amino-4-hydroxy-6-(D-erythro-1,2,3-trihydroxypropyl)-7,8-dihydropteridine <=> NAD+|NAD|Nicotinamideadenine dinucleotide|DPN|Diphosphopyridinenucleotide|Nadide| + Dihydroneopterin phosphate

70832. R63185
   NADP+|NADP|Nicotinamideadenine dinucleotide phosphate|beta-Nicotinamideadenine dinucleotide phosphate|TPN|Triphosphopyridinenucleotide| + 3-beta-D-Galactosyl-sn-glycerol <=> NAD+|NAD|Nicotinamideadenine dinucleotide|DPN|Diphosphopyridinenucleotide|Nadide| + alpha-D-Galactosyl-(1,1')-sn-glycerol 3-phosphate

70833. R63186
   NADP+|NADP|Nicotinamideadenine dinucleotide phosphate|beta-Nicotinamideadenine dinucleotide phosphate|TPN|Triphosphopyridinenucleotide| + Hydroxyacetone <=> NAD+|NAD|Nicotinamideadenine dinucleotide|DPN|Diphosphopyridinenucleotide|Nadide| + Hydroxyacetone phosphate

70834. R62939
   NADPH + Hydroxyacetone <=> NADH|DPNH|Reducednicotinamide adenine dinucleotide| + Hydroxyacetone phosphate

70835. R64007
   CoA|CoenzymeA|CoA-SH| + Hydroxyacetone <=> Dephospho-CoA + Hydroxyacetone phosphate

70836. R66423
   RNA + Hydroxyacetone <=> tRNA + Hydroxyacetone phosphate

70837. R67367
   Adenosine 3',5'-bisphosphate + Hydroxyacetone <=> AMP + Hydroxyacetone phosphate

70838. R67629
   CMP + Hydroxyacetone <=> Cytidine + Hydroxyacetone phosphate

70839. R68222
   FMN + Hydroxyacetone <=> Riboflavin + Hydroxyacetone phosphate